Bradyrhizobium japonicum_GCF_001887695.1 (jmcamza/biotech-strains-gems): Lipids
Organism: Bradyrhizobium japonicum
6 reactions and 6 genes.
The model file names no subsystems; reactions are grouped by the subsystem or pathway that their identifiers have in BiGG, VMH, KEGG or MetaCyc, so a group may be only a fragment of its pathway.

reaction | equation | compartment | EC | gene rule | PMID
ACACT5r_1: Acetyl CoA C acyltransferase  decanoyl CoA | Acetyl-CoA + Decanoyl CoA <=> 3-Oxododecanoyl-CoA + CoA | cytosol | 2.3.1.16 | WP_071909366.1 | -
ACACT6r_1: Acetyl CoA C acyltransferase  dodecanoyl CoA | Acetyl-CoA + Dodecanoyl CoA n C120CoA <=> 3-Oxotetradecanoyl-CoA + CoA | cytosol | - | WP_071909366.1 | -
ACOAD20: Acyl CoA dehydrogenase  2 methylbutnoyl CoA | O2 + 2 2-Methylbutanoyl-CoA => 2 H2O + 2 Trans-2-Methylbut-2-enoyl-CoA | cytosol | 1.3.99.2 | WP_071910591.1 or WP_071914886.1 | -
ACOAD4_1: Acyl CoA dehydrogenase  decanoyl CoA | NAD+ + Decanoyl CoA <=> Trans-Dec-2-enoyl-CoA + H+ + NADH | cytosol | 1.1.1, 1.3.99.3 | WP_071914886.1 or WP_071916966.1 | -
ACOAD5_1: Acyl CoA dehydrogenase  dodecanoyl CoA | NAD+ + Dodecanoyl CoA n C120CoA <=> H+ + NADH + Trans Dodec 2 enoyl CoA | cytosol | - | WP_071914886.1 or WP_071916966.1 | -
KAS2: B-ketoacyl synthetase (n-C14:0) | Acetyl-CoA + 17 H+ + 6 Malonyl-CoA + 12 NADPH => 6 CO2 + 7 CoA + 5 H2O + 12 NADP+ + Tetradecanoate (n-C14:0) | cytosol | 2.3.1.41 | WP_071916134.1 and WP_071916807.1 | -

Genes: WP_071909366.1, WP_071910591.1, WP_071914886.1, WP_071916966.1, WP_071916134.1, WP_071916807.1